# Degradation of flavonoids - Salmonella enterica subsp. enterica serovar Typhi P-stx-12
KEGG pathway sex00946
Organism: Salmonella enterica subsp. enterica serovar Typhi P-stx-12 (Prokaryotes > Bacteria > Enterobacteria > Salmonella)
Genes are placed on KEGG's reference pathway by orthology. The organism may not use every step.
Only part of this genome's gene assignments is listed here.
Class: Metabolism > Biosynthesis of other secondary metabolites

[Reactions]
Daidzin => Daidzein. Daidzin + H2O <=> Daidzein + beta-D-Glucose (R13051, EC 3.2.1.21). Catalysed by beta-glucosidase: STBHUCCB_7380.
Genistin => Genistein. Genistin + H2O <=> Genistein + beta-D-Glucose (R13052, EC 3.2.1.21). Catalysed by beta-glucosidase: STBHUCCB_7380.
Isoquercitrin => Quercetin. Isoquercitrin + H2O <=> Quercetin + beta-D-Glucose (R13065, EC 3.2.1.21). Catalysed by beta-glucosidase: STBHUCCB_7380.
Naringenin 7-O-beta-D-glucoside => Naringenin. Naringenin 7-O-beta-D-glucoside + H2O <=> Naringenin + beta-D-Glucose (R13081, EC 3.2.1.21). Catalysed by beta-glucosidase: STBHUCCB_7380.
